# Pantothenate and CoA biosynthesis - Neisseria meningitidis alpha710 (serogroup B)
KEGG pathway nmp00770
Organism: Neisseria meningitidis alpha710 (serogroup B) (Prokaryotes > Bacteria > Betaproteobacteria > Neisseria)
Genes are placed on KEGG's reference pathway by orthology. The organism may not use every step.
Class: Metabolism > Metabolism of cofactors and vitamins

[Coenzyme A biosynthesis, pantothenate => CoA (module M00120, complete in this genome)]
1) Pantothenate => D-4'-Phosphopantothenate. ATP + Pantothenate <=> ADP + D-4'-Phosphopantothenate (R03018, EC 2.7.1.33). Catalysed by biotin---[acetyl-CoA-carboxylase] ligase / type III pantothenate kinase: NMBB_2387.
2) D-4'-Phosphopantothenate => (R)-4'-Phosphopantothenoyl-L-cysteine. CTP + D-4'-Phosphopantothenate + L-Cysteine <=> CMP + Diphosphate + (R)-4'-Phosphopantothenoyl-L-cysteine (R04231, EC 6.3.2.5). Catalysed by phosphopantothenoylcysteine decarboxylase / phosphopantothenate---cysteine ligase: coaBC (NMBB_1903).
3) (R)-4'-Phosphopantothenoyl-L-cysteine => Pantetheine 4'-phosphate. (R)-4'-Phosphopantothenoyl-L-cysteine <=> Pantetheine 4'-phosphate + CO2 (R03269, EC 4.1.1.36). Catalysed by phosphopantothenoylcysteine decarboxylase / phosphopantothenate---cysteine ligase: coaBC.
4) Pantetheine 4'-phosphate <=> Dephospho-CoA. ATP + Pantetheine 4'-phosphate <=> Diphosphate + Dephospho-CoA (R03035, EC 2.7.7.3). Catalysed by pantetheine-phosphate adenylyltransferase: coaD (NMBB_2315A).
5) Dephospho-CoA => CoA. ATP + Dephospho-CoA <=> ADP + CoA (R00130, EC 2.7.1.24). Catalysed by dephospho-CoA kinase: NMBB_0369.

[Pantothenate biosynthesis, valine/L-aspartate => pantothenate (module M00119, partly present)]
1) L-Valine <=> 3-Methyl-2-oxobutanoic acid. L-Valine + 2-Oxoglutarate <=> 3-Methyl-2-oxobutanoic acid + L-Glutamate (R01214, EC 2.6.1.42). Catalysed by branched-chain amino acid aminotransferase: NMBB_0376.
2) 3-Methyl-2-oxobutanoic acid => 2-Dehydropantoate. 5,10-Methylenetetrahydrofolate + 3-Methyl-2-oxobutanoic acid + H2O <=> Tetrahydrofolate + 2-Dehydropantoate (R01226, EC 2.1.2.11). Catalysed by 3-methyl-2-oxobutanoate hydroxymethyltransferase: NMBB_0971.
3) 2-Dehydropantoate <=> (R)-Pantoate. Reaction R02472. No gene is listed for this step.
4) New starting compound: L-Aspartate => beta-Alanine. L-Aspartate <=> beta-Alanine + CO2 (R00489, EC 4.1.1.11). Catalysed by aspartate 1-decarboxylase: NMBB_1410.
5) (R)-Pantoate + beta-Alanine => Pantothenate. ATP + (R)-Pantoate + beta-Alanine <=> AMP + Diphosphate + Pantothenate (R02473, EC 6.3.2.1). Catalysed by pantoate--beta-alanine ligase: NMBB_0972.

[Further reactions]
  CoA + Apo-[acyl-carrier protein] => Acyl-carrier protein + Adenosine 3',5'-bisphosphate. CoA + Apo-[acyl-carrier protein] <=> Adenosine 3',5'-bisphosphate + Acyl-carrier protein (R01625, EC 2.7.8.7). Catalysed by holo-[acyl-carrier protein] synthase: NMBB_0499.
  Pyruvate => (S)-2-Acetolactate. (S)-2-Acetolactate + CO2 <=> 2 Pyruvate (R00226, EC 2.2.1.6). Catalysed by acetolactate synthase I/II/III large subunit: NMBB_1806; acetolactate synthase I/III small subunit: NMBB_1805.
  (S)-2-Acetolactate => (R)-2,3-Dihydroxy-3-methylbutanoate. (R)-2,3-Dihydroxy-3-methylbutanoate + NADP+ <=> (S)-2-Acetolactate + NADPH + H+ (R04439, EC 1.1.1.86). Catalysed by ketol-acid reductoisomerase: NMBB_1803.
  (R)-2,3-Dihydroxy-3-methylbutanoate => 3-Methyl-2-oxobutanoic acid. (R)-2,3-Dihydroxy-3-methylbutanoate <=> 3-Methyl-2-oxobutanoic acid + H2O (R04441, EC 4.2.1.9). Catalysed by dihydroxy-acid dehydratase: NMBB_1276.
  Pantetheine => Pantetheine 4'-phosphate. ATP + Pantetheine <=> ADP + Pantetheine 4'-phosphate (R02971, EC 2.7.1.33). Catalysed by biotin---[acetyl-CoA-carboxylase] ligase / type III pantothenate kinase: NMBB_2387.
  N-((R)-Pantothenoyl)-L-cysteine => (R)-4'-Phosphopantothenoyl-L-cysteine. ATP + N-((R)-Pantothenoyl)-L-cysteine <=> ADP + (R)-4'-Phosphopantothenoyl-L-cysteine (R04391, EC 2.7.1.33). Catalysed by biotin---[acetyl-CoA-carboxylase] ligase / type III pantothenate kinase: NMBB_2387.

[Modules complete in this genome]
  Valine/isoleucine biosynthesis, pyruvate => valine / 2-oxobutanoate => isoleucine (M00019)
  Coenzyme A biosynthesis, pantothenate => CoA (M00120)
